B_animalis_subsp_lactis_BI_07 (behzadk/ParaGEM): Pyruvate metabolism
Organism: an organism or community that the file does not name
6 reactions and 6 genes.
The model file names no subsystems; reactions are grouped by the subsystem or pathway that their identifiers have in BiGG, VMH, KEGG or MetaCyc, so a group may be only a fragment of its pathway.

reaction | equation | compartment | EC | gene rule | PMID
Acetaldehyde dehydrogenase (acetylating) | Acetaldehyde + CoA + NAD+ <=> Acetyl-CoA + H+ + NADH | cytosol | 1.2.1.10 | AFJ17700_1 | -
Phosphotransacetylase | Acetyl-CoA + Phosphate <=> Acetyl phosphate + CoA | cytosol | 2.3.1.8 | AFJ18279_1 | -
Acetate kinase | Acetate + ATP <=> Acetyl phosphate + ADP | cytosol | 2.7.2.15 | AFJ17933_1 or AFJ18280_1 | -
Aldose reductase (acetol) | Acetol + H+ + NADPH => (S)-Propane-1,2-diol + NADP+ | cytosol | - | - | -
Pyruvate formate lyase | CoA + Pyruvate => Acetyl-CoA + Formate | cytosol | 2.3.1.54 | AFJ18388_1 or (AFJ18387_1 and AFJ18388_1) | -
Pyruvate Oxidase (2) | H+ + H2O + 1.5 O2 + Phosphate + Pyruvate => Acetyl phosphate + CO2 + 2 Hydrogen peroxide | cytosol | - | - | -